Organism: Saccharomyces cerevisiae
Category: Metabolite Pathway / Metabolic

## Steps
1. Hydrogen Ion + Glycerone phosphate + NADPH => NADP + Glycerol 3-phosphate
2. (2E)-Hexadecenoyl-CoA + Glycerol 3-phosphate => Coenzyme A + 1-palmitoylglycerol 3-phosphate; catalysed by Glycerol-3-phosphate O-acyltransferase (GPT2, SCT1)
3. Palmityl-CoA + 1-palmitoylglycerol 3-phosphate => Coenzyme A + PA(14:1(11Z)/14:1(9Z)); catalysed by oleoyl-CoA: lysophosphatidate acyltransferase (LOA1, ALE1, TGL4, SLC1, TGL5)
4. Transport: PA(14:1(11Z)/14:1(9Z)) [Mitochondrial Outer Membrane] => PA(14:1(11Z)/14:1(9Z)) [Inner Membrane]; transporter: Ups1/Mdm35p heterodimer (UPS1, MDM35)
5. Transport: PA(14:1(11Z)/14:1(9Z)) [Endoplasmic Reticulum] => PA(14:1(11Z)/14:1(9Z)) [Mitochondrial Outer Membrane]; transporter: ERMES COMPLEX (MMM1, MDM12, MDM10, MDM34)
6. PA(14:1(11Z)/14:1(9Z)) + Cytidine triphosphate + Hydrogen Ion => CDP-DG(14:1(11Z)/14:1(9Z)) + Pyrophosphate; catalysed by Phosphatidate cytidylyltransferase (CDS1, TAM41); EC 2.7.7.41
7. CDP-DG(14:1(11Z)/14:1(9Z)) + Glycerol 3-phosphate => Cytidine monophosphate + PGP(16:0/16:0) + Hydrogen Ion; catalysed by CDP-diacylglycerol--glycerol-3-phosphate 3-phosphatidyltransferase (PGS1); EC 2.7.8.5
8. Water + PGP(16:0/16:0) => PG(16:0/16:0) + Phosphate; catalysed by Phosphatidylglycerophosphatase GEP4, mitochondrial (GEP4); EC 3.1.3.27
9. PG(16:0/16:0) + CDP-DG(16:0/16:0) => Cytidine monophosphate + Hydrogen Ion + CL(14:1(11Z)/14:1(9Z)/16:1(11Z)/22:1(11Z)); catalysed by Cardiolipin synthase (CMP-forming) (CRD1); EC 2.7.8.41
10. CL(14:1(11Z)/14:1(9Z)/16:1(11Z)/22:1(11Z)) => CL(14:1(11Z)/14:1(9Z)/16:1(11Z)/22:1(11Z)) (the change is not specified)
11. CL(14:1(11Z)/14:1(9Z)/16:1(11Z)/22:1(11Z)) => 1-MLCL(0:0/16:0/16:0/16:0); catalysed by lipase Cldp1 (CENPK1137D_3078)
12. 1-MLCL(0:0/16:0/16:0/16:0) => 2-MLCL(16:0/16:0/16:0/0:0)
13. 2-MLCL(16:0/16:0/16:0/0:0) => 2-MLCL(16:0/16:0/16:0/0:0) (the change is not specified)
14. 2-MLCL(16:0/16:0/16:0/0:0) => CL(14:1(11Z)/14:1(9Z)/16:1(11Z)/22:1(11Z)); catalysed by transacylase Taz1p (CENPK1137D_1833)

## Proteins
Glycerol-3-phosphate O-acyltransferase 2 (GPT2, P36148); Glycerol-3-phosphate O-acyltransferase 1 (SCT1, P32784); acyl-CoA:lyso-phospholipid acyltransferase (ALE1, Q08548); Probable 1-acyl-sn-glycerol-3-phosphate acyltransferase (SLC1, P33333); Lipase 4 (TGL4, P36165); Lysophosphatidic acid:oleoyl-CoA acyltransferase 1 (LOA1, Q06508); Lipase 5 (TGL5, Q12043); CDP-diacylglycerol--glycerol-3-phosphate 3-phosphatidyltransferase (PGS1, P25578); Phosphatidate cytidylyltransferase, mitochondrial (TAM41, P53230); Phosphatidylglycerophosphatase GEP4, mitochondrial (GEP4, P38812); Protein UPS1, mitochondrial (UPS1, Q05776); Mitochondrial distribution and morphology protein 34 (MDM34, P53083); Phosphatidate cytidylyltransferase (CDS1, P38221); Mitochondrial distribution and morphology protein 35 (MDM35, O60200); Maintenance of mitochondrial morphology protein 1 (MMM1, P41800); Mitochondrial distribution and morphology protein 10 (MDM10, P18409); Mitochondrial distribution and morphology protein 12 (MDM12, Q92328); Cardiolipin synthase (CMP-forming) (CRD1, Q07560); lipase Cldp1 (CENPK1137D_3078, N1P9W4); transacylase Taz1p (CENPK1137D_1833, N1NWI7)

## Metabolites
(2E)-Hexadecenoyl-CoA; 1-MLCL(0:0/16:0/16:0/16:0); 1-palmitoylglycerol 3-phosphate; 2-MLCL(16:0/16:0/16:0/0:0); CDP-DG(14:1(11Z)/14:1(9Z)); CDP-DG(16:0/16:0); CL(14:1(11Z)/14:1(9Z)/16:1(11Z)/22:1(11Z)); Coenzyme A; Cytidine monophosphate; Cytidine triphosphate; Glycerol 3-phosphate; Glycerone phosphate; Hydrogen Ion; NADP; NADPH; PA(14:1(11Z)/14:1(9Z)); PG(16:0/16:0); PGP(16:0/16:0); Palmityl-CoA; Phosphate; Pyrophosphate; Water

## Description
The biosynthesis of cardiolipin (CL) begins in the endoplasmic reticulum. Glycerone phosphate interacts with an NADPH resulting in the release of NADP and glycerol 3-phosphate. Glycerol 3-phosphate reacts with glycerol-3-phosphate O-acyltransferase resulting in the release of 1-acyl-sn-glycerol 3-phosphate (lysophosphatidic acid or LysoPA). The resulting compound reacts with an acyl-CoA via lysophosphatidate acyltransferase, resulting in the release of a phosphatidic acid (PA or 1,2-diacyl-sn-glycerol 3-phosphate). Phosphatidic acid is transported to the mitochondrial outer membrane. Once in, it gets transported into the mitochondrial inner membrane. The phosphatidic acid reacts with cytidine triphosphate through a phosphatidate cytidyltransferase resulting in the release of a CDP-diacylglycerol (CDP-DG). The resulting compound reacts with a glycerol 3-phosphate through a CDP-diacylglycerol-glycerol-3-phosphate 3-phosphatidyltransferase resulting in the release of cytidine monophosphate and phosphatidylglycerophosphate (PGP). PGP reacts with phosphatidylglycerophosphatase GEP4 resulting in the release of phosphatidylglycerol (PG). PG reacts with a CDP-DG through a cardiolipin synthase resulting in the release of CL and cytidine monophosphate. Cardiolipin remodelling begins with the removal of an acyl chain to form 1-monolysocardiolipin (1-MLCL) via the lipase Cld1p. This is followed by the enzyme Taz1p transferring an acyl chain from a phospholipid (e.g. phosphatidylcholine) to reform cardiolipin.

## References
PMID 8196651, PMID 7961476, PMID 15210723, PMID 7476212, PMID 8789261, PMID 9169874, PMID 11544256, PMID 8196765, PMID 24374639, PMID 7608137, PMID 1332308, PMID 8972579, PMID 8203164

Pathway: Cardiolipin Biosynthesis CL(14:1(11Z)/14:1(9Z)/16:1(11Z)/22:1(11Z)) (SMP0008738, PW009596)